TBhypo680Balanced (celawson87/reverseEcology): Reactions with no subsystem
Organism: an organism or community that the file does not name
5 reactions and 4 genes.

reaction | equation | compartment | EC | gene rule | PMID
rxn03164: UDP-N-acetylmuramoyl-L-alanyl-D-glutamyl-meso-2,6- | ATP + UDP-N-acetylmuramoyl-L-alanyl-D-gamma-glutamyl-meso-2-6-diaminopimelate + Ala-Ala → ADP + H+ + Phosphate + UDP-N-acetylmuramoyl-L-alanyl-D-glutamyl-6-carboxy-L-lysyl-D-alanyl- D-alanine | cytoplasm | 6.3.2.10, 6.3.2.15 | kb|g.234918.CDS.1065 | -
rxn05175: Spermidine-ABC transport | ATP [cytoplasm] + H2O [cytoplasm] + Spermidine [extracellular] → ADP [cytoplasm] + H+ [cytoplasm] + Phosphate [cytoplasm] + Spermidine [cytoplasm] | several | 3.6.3.31 | unknown genes and kb|g.234918.CDS.525 | -
rxn05165: L-Proline-ABC transport | ATP [cytoplasm] + H2O [cytoplasm] + L-Proline [extracellular] → ADP [cytoplasm] + H+ [cytoplasm] + Phosphate [cytoplasm] + L-Proline [cytoplasm] | several | 3.6.3.22 | kb|g.234918.CDS.729 | -
rxn05527: cytosine transport in via proton symport | H+ [extracellular] + Cytosine [extracellular] ⇌ H+ [cytoplasm] + Cytosine [cytoplasm] | several | - | kb|g.234918.CDS.478 | -
rxn05163: Putrescine-ABC transport | ATP [cytoplasm] + H2O [cytoplasm] + Putrescine [extracellular] → ADP [cytoplasm] + H+ [cytoplasm] + Phosphate [cytoplasm] + Putrescine [cytoplasm] | several | 3.6.3.31 | unknown genes and kb|g.234918.CDS.525 | -

Genes: kb|g.234918.CDS.1065, kb|g.234918.CDS.525, kb|g.234918.CDS.729, kb|g.234918.CDS.478